Terpenoid backbone biosynthesis in Lactobacillus johnsonii
Subsystem of Lactobacillus_johnsonii_MAG_01_testmultiplegenomes (TheMEMOLab/SalmonMicrobialGenomeAtlas_SMGA), a genome-scale metabolic model of Lactobacillus johnsonii. It holds 3 reactions and 2 genes.

- Glyceraldehyde 3-phosphate + proton + Pyruvate → Carbon dioxide + 1-deoxy-D-xylulose 5-phosphate in the cytosol. 1-deoxy-D-xylulose 5-phosphate synthase (EC 2.2.1.7), encoded by Lactobacillus_johnsonii_MAG_01__testmultiplegenomes.RAST.CDS.390 or Lactobacillus_johnsonii_MAG_01__testmultiplegenomes.RAST.CDS.61.
- Farnesyl diphosphate + 4 Isopentenyl diphosphate → all-trans-Heptaprenyl diphosphate + 4 Diphosphate in the cytosol. prenyl transferase, no gene assigned.
- all-trans-Heptaprenyl diphosphate + Isopentenyl diphosphate → all-trans-Octaprenyl diphosphate + Diphosphate in the cytosol. all-trans-Heptaprenyltransferase, no gene assigned.

Genes: Lactobacillus_johnsonii_MAG_01__testmultiplegenomes.RAST.CDS.390, Lactobacillus_johnsonii_MAG_01__testmultiplegenomes.RAST.CDS.61